Glyoxylate and dicarboxylate metabolism in Bacteroides salanitronis (strain DSM 18170 / JCM 13567 / BL78)
Subsystem of Path2Models BMID000000141882, a genome-scale metabolic model of Bacteroides salanitronis (strain DSM 18170 / JCM 13567 / BL78). It holds 18 reactions and 27 genes.
The model assigns no subsystems; reactions are grouped by the KEGG pathway of their KEGG reaction, so a group may be only a fragment of its pathway. Arrows are two-way because the pipeline did not curate directions.

- H2O + cis-aconitate(3-) <-> isocitrate(3-) in the intracellular. isocitrate hydro-lyase (cis-aconitate-forming) (EC 4.2.1.3), encoded by Bacsa_0109.
- H2O + cis-aconitate(3-) <-> citrate in the intracellular. citrate hydro-lyase (cis-aconitate-forming) (EC 4.2.1.3, 4.2.1.4), encoded by Bacsa_0109 or MetaCyc_GHA0_206_MONOMER.
- H2O + acetyl-CoA(4-) + oxaloacetate <-> H(+) + CoA + citrate in the intracellular. acetyl-CoA:oxaloacetate C-acetyltransferase (thioester-hydrolysing) (EC 2.3.3.1, 2.3.3.3, 4.1.3.7), encoded by Bacsa_0107 or MetaCyc_GHA0_204_MONOMER.
- H(+) + L-glutamine zwitterion + ADP + phosphate <-> NH4(+) + ATP + L-glutamate in the intracellular. L-Glutamate:ammonia ligase (ADP-forming) (EC 6.3.1.2), encoded by Bacsa_1331 or MetaCyc_GHA0_793_MONOMER or MetaCyc_GHA0_1440_MONOMER.
- 2 H(+) + 2 reduced ferredoxin + 2-oxoglutarate + L-glutamine zwitterion <-> 2 oxidized ferredoxin + 2 L-glutamate in the intracellular. L-glutamate:ferredoxin oxidoreductase (transaminating) (EC 1.4.7.1), encoded by MetaCyc_GHA0_2852_MONOMER.
- glycine + (6S)-5,6,7,8-tetrahydrofolate + NAD(+) <-> NADH(2-) + CO(2) + NH4(+) + (6R)-5,10-methylenetetrahydrofolate in the intracellular. glycine synthase (EC 1.4.4.2, 1.8.1.4, 2.1.2.10), encoded by Bacsa_1983 or Bacsa_3405 or MetaCyc_GHA0_764_MONOMER.
- (6R)-5,10-methylenetetrahydrofolate + H2O + glycine <-> L-serine + (6S)-5,6,7,8-tetrahydrofolate in the intracellular. 5,10-Methylenetetrahydrofolate:glycine hydroxymethyltransferase (EC 2.1.2.1), encoded by Bacsa_0670 or Bacsa_3405 or MetaCyc_GHA0_777_MONOMER.
- L-serine + glyoxylate <-> glycine + 3-hydroxypyruvate in the intracellular. L-Serine:glyoxylate aminotransferase (EC 2.6.1.45), encoded by Bacsa_0670.
- H2O + 10-formyltetrahydrofolate(2-) <-> H(+) + formate + (6S)-5,6,7,8-tetrahydrofolate in the intracellular. 10-Formyltetrahydrofolate amidohydrolase (EC 3.5.1.10), no gene assigned.
- H(+) + NADH(2-) + oxaloacetate <-> NAD(+) + (S)-malate in the intracellular. (S)-malate:NAD+ oxidoreductase (EC 1.1.1.299, 1.1.1.37, 1.1.1.38), encoded by Bacsa_2823 or MetaCyc_GHA0_2975_MONOMER.
- H(+) + NADH(2-) + glycolaldehyde <-> ethylene glycol + NAD(+) in the intracellular. 1,2-Ethanediol:NAD+ oxidoreductase (EC 1.1.1.77), encoded by Bacsa_2637.
- H(+) + 3-phospho-D-glycerate + ADP <-> D-glycerate + ATP in the intracellular. ATP:(R)-glycerate 3-phosphotransferase (EC 2.7.1.31), encoded by Bacsa_1428 or MetaCyc_GHA0_1538_MONOMER.
- succinyl-CoA(5-) <-> (R)-methylmalonyl-CoA(5-) in the intracellular. (R)-Methylmalonyl-CoA CoA-carbonylmutase (EC 5.4.99.2), encoded by Bacsa_0551 or Bacsa_0553.
- (R)-methylmalonyl-CoA(5-) <-> (S)-methylmalonyl-CoA(5-) in the intracellular. Methylmalonyl-CoA epimerase (EC 5.1.99.1), encoded by Bacsa_2931.
- pyruvate + glyoxylate <-> 4-hydroxy-2-oxoglutarate(2-) in the intracellular. 4-hydroxy-2-oxoglutarate glyoxylate-lyase (pyruvate-forming) (EC 4.1.1.3, 4.1.2.14, 4.1.3.16), encoded by Bacsa_3563.
- H2O + 2-phosphonatoglycolate(3-) <-> glycolate + phosphate in the intracellular. 2-Phosphoglycolate phosphohydrolase (EC 3.1.3.18), encoded by Bacsa_0844 or Bacsa_1240 or Bacsa_3295 or MetaCyc_GHA0_3466_MONOMER.
- (2S)-ethylmalonyl-CoA <-> (S)-ethylmalonyl-CoA in the intracellular. (2S)-ethylmalonyl-CoA epimerase (EC 5.1.99.1), encoded by Bacsa_2931.
- H2O + crotonoyl-CoA(4-) <-> (R)-3-hydroxybutanoyl-CoA(4-) in the intracellular. (3R)-3-Hydroxybutanoyl-CoA hydro-lyase (EC 1.1.1.36, 4.2.1.55), encoded by MetaCyc_GHA0_3075_MONOMER.